One subsystem of BF_SR_Cellulose (itsamit/BovineGut), a genome-scale metabolic model of an organism or community that the file does not name: 4 reactions and 3 genes.
The model file names no subsystems; reactions are grouped by the subsystem or pathway that their identifiers have in BiGG, VMH, KEGG or MetaCyc, so a group may be only a fragment of its pathway.

- trans-3-Chloro-2-propene-1-ol + NAD <=> 3-Chloroallyl aldehyde + NADH + H+ in the c0sr. trans-3-Chloro-2-propene-1-ol:NAD+ oxidoreductase (EC 1.1.1.1), encoded by fig|6666666.1104745.peg.243.
- cis-3-Chloro-2-propene-1-ol + NAD <=> cis-3-Chloroallyl aldehyde + NADH + H+ in the c0sr. cis-3-Chloro-2-propene-1-ol:NAD+ oxidoreductase (EC 1.1.1.1), encoded by fig|6666666.1104745.peg.243.
- trans-3-Chloro-2-propene-1-ol + NAD <=> 3-Chloroallyl aldehyde + NADH + H+ in the c0bf. trans-3-Chloro-2-propene-1-ol:NAD+ oxidoreductase (EC 1.1.1.1), encoded by fig|6666666.1032887.peg.578 or fig|6666666.1032887.peg.3597.
- cis-3-Chloro-2-propene-1-ol + NAD <=> cis-3-Chloroallyl aldehyde + NADH + H+ in the c0bf. cis-3-Chloro-2-propene-1-ol:NAD+ oxidoreductase (EC 1.1.1.1), encoded by fig|6666666.1032887.peg.578 or fig|6666666.1032887.peg.3597.

Genes: fig|6666666.1104745.peg.243, fig|6666666.1032887.peg.578, fig|6666666.1032887.peg.3597

Subsystem: Chloroalkane and chloroalkene degradation